Cardiolipin Biosynthesis CL(20:3(11Z,14Z,17Z)/20:2(11Z,14Z)/18:0/20:5(5Z,8Z,11Z,14Z,17Z)) (SMP0246851)

Organism: Homo sapiens
Category: Metabolite Pathway / Metabolic

Summary:
Cardiolipin (CL) is an important component of the inner mitochondrial membrane where it constitutes about 20% of the total lipid composition. It is essential for the optimal function of numerous enzymes that are involved in mitochondrial energy metabolism (Wikipedia). Cardiolipin biosynthesis occurs mainly in the mitochondria, but there also exists an alternative synthesis route for CDP-diacylglycerol that takes place in the endoplasmic reticulum. This second route may supplement this pathway. All membrane-localized enzymes are coloured dark green in the image. First, dihydroxyacetone phosphate (or glycerone phosphate) from glycolysis is used by the cytosolic enzyme glycerol-3-phosphate dehydrogenase [NAD(+)] to synthesize sn-glycerol 3-phosphate. Second, the mitochondrial outer membrane enzyme glycerol-3-phosphate acyltransferase esterifies an acyl-group to the sn-1 position of sn-glycerol 3-phosphate to form 1-acyl-sn-glycerol 3-phosphate (lysophosphatidic acid or LPA). Third, the enzyme 1-acyl-sn-glycerol-3-phosphate acyltransferase converts LPA into phosphatidic acid (PA or 1,2-diacyl-sn-glycerol 3-phosphate) by esterifying an acyl-group to the sn-2 position of the glycerol backbone. PA is then transferred to the inner mitochondrial membrane to continue cardiolipin synthesis. Fourth, magnesium-dependent phosphatidate cytidylyltransferase catalyzes the conversion of PA into CDP-diacylglycerol. Fifth, CDP-diacylglycerol--glycerol-3-phosphate 3-phosphatidyltransferase synthesizes phosphatidylglycerophosphate (PGP). Sixth, phosphatidylglycerophosphatase and protein-tyrosine phosphatase dephosphorylates PGP to form phosphatidylglycerol (PG). Last, cardiolipin synthase catalyzes the synthesis of cardiolipin by transferring a phosphatidyl group from a second CDP-diacylglycerol to PG. It requires a divalent metal cation cofactor.

Reactions among these elements:
1. Dihydroxyacetone phosphate + NADH => Glycerol 3-phosphate + NAD; catalyst: Glycerol-3-phosphate dehydrogenase [NAD(+)], cytoplasmic (GPD1)

Proteins:
Glycerol-3-phosphate dehydrogenase [NAD(+)], cytoplasmic (GPD1, P21695); 1-Acyl-sn-glycerol-3-phosphate acyltransferase epsilon (AGPAT5, Q9NUQ2); Phosphatidate cytidylyltransferase 2 (CDS2, O95674); CDP-diacylglycerol--glycerol-3-phosphate 3-phosphatidyltransferase, mitochondrial (PGS1, Q32NB8); Phosphatidylglycerophosphatase and protein-tyrosine phosphatase 1 (PTPMT1, Q8WUK0); Cardiolipin synthase (CRLS1, Q9UJA2); Glycerol-3-phosphate acyltransferase

Genes in the diagram:
GPAM

Metabolites:
CDP-DG(18:0/20:5(5Z,8Z,11Z,14Z,17Z)); Coenzyme A; Cytidine monophosphate; Cytidine triphosphate; Dihydroxyacetone phosphate; Eicosadienoyl-CoA; Eicosatrienoyl-CoA; Glycerol 3-phosphate; Hydrogen Ion; NAD; NADH; PG(16:0/16:0); Phosphate; Pyrophosphate; Water

References:
PMID 16678169, PMID 21173190, PMID 22409430, PMID 18238778, PMID 24549054, PMID 7772607, PMID 14702039, PMID 17974005